Cardiolipin Biosynthesis CL(a-13:0/a-17:0/i-18:0/a-15:0)[rac] (SMP0366436)

Organism: Homo sapiens
Category: Metabolite Pathway / Metabolic

Description
Cardiolipin (CL) is an important component of the inner mitochondrial membrane where it constitutes about 20% of the total lipid composition. It is essential for the optimal function of numerous enzymes that are involved in mitochondrial energy metabolism (Wikipedia). Cardiolipin biosynthesis occurs mainly in the mitochondria, but there also exists an alternative synthesis route for CDP-diacylglycerol that takes place in the endoplasmic reticulum. This second route may supplement this pathway. All membrane-localized enzymes are coloured dark green in the image. First, dihydroxyacetone phosphate (or glycerone phosphate) from glycolysis is used by the cytosolic enzyme glycerol-3-phosphate dehydrogenase [NAD(+)] to synthesize sn-glycerol 3-phosphate. Second, the mitochondrial outer membrane enzyme glycerol-3-phosphate acyltransferase esterifies an acyl-group to the sn-1 position of sn-glycerol 3-phosphate to form 1-acyl-sn-glycerol 3-phosphate (lysophosphatidic acid or LPA). Third, the enzyme 1-acyl-sn-glycerol-3-phosphate acyltransferase converts LPA into phosphatidic acid (PA or 1,2-diacyl-sn-glycerol 3-phosphate) by esterifying an acyl-group to the sn-2 position of the glycerol backbone. PA is then transferred to the inner mitochondrial membrane to continue cardiolipin synthesis. Fourth, magnesium-dependent phosphatidate cytidylyltransferase catalyzes the conversion of PA into CDP-diacylglycerol. Fifth, CDP-diacylglycerol--glycerol-3-phosphate 3-phosphatidyltransferase synthesizes phosphatidylglycerophosphate (PGP). Sixth, phosphatidylglycerophosphatase and protein-tyrosine phosphatase dephosphorylates PGP to form phosphatidylglycerol (PG). Last, cardiolipin synthase catalyzes the synthesis of cardiolipin by transferring a phosphatidyl group from a second CDP-diacylglycerol to PG. It requires a divalent metal cation cofactor.

Reactions among these elements
1. Dihydroxyacetone phosphate + NADH => Glycerol 3-phosphate + NAD; catalyst: Glycerol-3-phosphate dehydrogenase [NAD(+)], cytoplasmic (GPD1)
2. Anteisotridecanoyl-CoA + Glycerol 3-phosphate => Coenzyme A + LysoPA(a-13:0/0:0); catalyst: Glycerol-3-phosphate acyltransferase (GPAM)
3. LysoPA(a-13:0/0:0) + Anteisoheptadecanoyl-CoA => PA(a-13:0/a-17:0) + Coenzyme A; catalyst: 1-Acyl-sn-glycerol-3-phosphate acyltransferase epsilon (AGPAT5)
4. Cytidine triphosphate + PA(a-13:0/a-17:0) => Pyrophosphate + CDP-DG(a-13:0/a-17:0); catalyst: Phosphatidate cytidylyltransferase 2 (CDS2)
5. CDP-DG(a-13:0/a-17:0) + Glycerol 3-phosphate => PGP(a-13:0/a-17:0) + Cytidine monophosphate; catalyst: CDP-diacylglycerol--glycerol-3-phosphate 3-phosphatidyltransferase, mitochondrial (PGS1)

Proteins
Glycerol-3-phosphate dehydrogenase [NAD(+)], cytoplasmic (GPD1, P21695); 1-Acyl-sn-glycerol-3-phosphate acyltransferase epsilon (AGPAT5, Q9NUQ2); Phosphatidate cytidylyltransferase 2 (CDS2, O95674); CDP-diacylglycerol--glycerol-3-phosphate 3-phosphatidyltransferase, mitochondrial (PGS1, Q32NB8); Phosphatidylglycerophosphatase and protein-tyrosine phosphatase 1 (PTPMT1, Q8WUK0); Cardiolipin synthase (CRLS1, Q9UJA2); Glycerol-3-phosphate acyltransferase

Genes in the diagram
GPAM

Metabolites
Anteisoheptadecanoyl-CoA; Anteisotridecanoyl-CoA; CDP-DG(a-13:0/a-17:0); CDP-DG(i-18:0/a-15:0); Coenzyme A; Cytidine monophosphate; Cytidine triphosphate; Dihydroxyacetone phosphate; Glycerol 3-phosphate; Hydrogen Ion; LysoPA(a-13:0/0:0); NAD; NADH; PA(a-13:0/a-17:0); PG(16:0/16:0); PGP(a-13:0/a-17:0); Phosphate; Pyrophosphate; Water

References
PMID 16678169, PMID 21173190, PMID 22409430, PMID 16460752, PMID 24549054, PMID 7772607, PMID 14702039, PMID 17974005